modelSbo (franciscozorrilla/Chalmers-iGEM2018): Reactions with no subsystem (part 4 of 8)
Organism: an organism or community that the file does not name
1246 reactions and 302 genes.

435. maltose transport
   H+ [extracellular] + maltose [extracellular] → H+ [cytoplasm] + maltose [cytoplasm]
   Genes: KQC43620.1 or KQC45184.1 or KQC45692.1
   Note: Reaction included by getModelFromHomology

436. N,N'-diformyldityrosine transport
   N,N'-diformyldityrosine [cytoplasm] → N,N'-diformyldityrosine [extracellular]
   Genes: KQC45582.1
   Note: Reaction included by getModelFromHomology

437. NAD transport
   NAD [cytoplasm] → NAD [mitochondrion]
   Genes: KQC43215.1 or KQC44306.1
   Note: Reaction included by getModelFromHomology

438. NAD transport
   dAMP [mitochondrion] + NAD [cytoplasm] → dAMP [cytoplasm] + NAD [mitochondrion]
   Genes: KQC43215.1 or KQC44306.1
   Note: Reaction included by getModelFromHomology

439. deoxyadenylate kinase
   ATP + dAMP ⇌ ADP + dADP  (cytoplasm)
   Genes: KQC45113.1
   Note: Reaction included by getModelFromHomology

440. dADP transport
   dADP [cytoplasm] ⇌ dADP [nucleus]
   Note: Modeling reaction required for growth, gene unknown

441. DNA pseudoreaction
   0.0036 dAMP + 0.0024 dCMP + 0.0024 dGMP + 0.0036 dTMP → DNA  (cytoplasm)
   Genes: KQC40630.1 or KQC40709.1 or KQC40778.1 or KQC40781.1 or KQC40839.1 or KQC40840.1 or KQC40942.1 or KQC40957.1 or KQC41007.1 or KQC41039.1 or KQC41141.1 or KQC41350.1 or KQC41454.1 or KQC41484.1 or KQC41566.1 or KQC42606.1 or KQC42758.1 or KQC42919.1 or KQC42982.1 or KQC43098.1 or KQC43105.1 or KQC43229.1 or KQC43235.1 or KQC44191.1 or KQC44597.1 or KQC44821.1 or KQC44929.1 or KQC45091.1 or KQC45101.1 or KQC45560.1
   Note: Reaction included by getModelFromHomology

442. NAD transport
   AMP [mitochondrion] + NAD [cytoplasm] → AMP [cytoplasm] + NAD [mitochondrion]
   Genes: KQC43215.1 or KQC44306.1
   Note: Reaction included by getModelFromHomology

443. NAD transport
   dGMP [mitochondrion] + NAD [cytoplasm] → dGMP [cytoplasm] + NAD [mitochondrion]
   Genes: KQC43215.1 or KQC44306.1
   Note: Reaction included by getModelFromHomology

444. nicotinate transport
   nicotinate [extracellular] ⇌ nicotinate [cytoplasm]
   Genes: KQC43647.1 or KQC44903.1 or KQC44908.1
   Note: Reaction included by getModelFromHomology

445. ornithine transport
   H+ [cytoplasm] + ornithine [mitochondrion] → H+ [mitochondrion] + ornithine [cytoplasm]
   Genes: KQC41026.1
   Note: Reaction included by getModelFromHomology

446. orntithine transport
   H+ [extracellular] + ornithine [extracellular] ⇌ H+ [cytoplasm] + ornithine [cytoplasm]
   Genes: KQC40371.1 or KQC40379.1 or KQC40834.1 or KQC41156.1 or KQC41584.1 or KQC41585.1 or KQC42068.1 or KQC42077.1 or KQC42594.1 or KQC43165.1 or KQC43709.1 or KQC44257.1 or KQC44503.1 or KQC44928.1 or KQC45283.1 or KQC45480.1 or KQC45481.1 or KQC45794.1
   Note: Reaction included by getModelFromHomology

447. oxaloacetate transport
   H+ [cytoplasm] + oxaloacetate [cytoplasm] → H+ [mitochondrion] + oxaloacetate [mitochondrion]
   Genes: KQC42738.1
   Note: Reaction included by getModelFromHomology

448. pantothenate transport
   (R)-pantothenate [extracellular] + H+ [extracellular] ⇌ (R)-pantothenate [cytoplasm] + H+ [cytoplasm]
   Genes: KQC45247.1 or KQC45248.1
   Note: Reaction included by getModelFromHomology

449. phosphate transport
   H+ [extracellular] + phosphate [extracellular] ⇌ H+ [cytoplasm] + phosphate [cytoplasm]
   Genes: KQC41341.1 or KQC41656.1 or KQC43147.1 or KQC45238.1 or KQC45690.1
   Note: Reaction included by getModelFromHomology

450. phosphate transport
   H+ [cytoplasm] + phosphate [cytoplasm] → H+ [mitochondrion] + phosphate [mitochondrion]
   Genes: KQC42905.1 or KQC44365.1
   Note: Reaction included by getModelFromHomology

451. potassium transport
   H+ [extracellular] + potassium [extracellular] ⇌ H+ [cytoplasm] + potassium [cytoplasm]
   Genes: KQC42585.1 or KQC43087.1 or KQC44551.1
   Note: Reaction included by getModelFromHomology

452. pyridoxine symport
   H+ [extracellular] + pyridoxine [extracellular] ⇌ H+ [cytoplasm] + pyridoxine [cytoplasm]
   Genes: KQC44039.1
   Note: Reaction included by getModelFromHomology

453. S-adenosyl-L-methionine transport
   H+ [extracellular] + S-adenosyl-L-methionine [extracellular] → H+ [cytoplasm] + S-adenosyl-L-methionine [cytoplasm]
   Genes: KQC40371.1 or KQC41156.1 or KQC42068.1 or KQC42077.1 or KQC42594.1 or KQC43709.1 or KQC44503.1 or KQC44928.1 or KQC45283.1 or KQC45480.1 or KQC45481.1 or KQC45794.1
   Note: Reaction included by getModelFromHomology

454. 3-isopropylmalate 3-methyltransferase, EC 2.1.1.145
   (2R,3S)-3-isopropylmalate + S-adenosyl-L-methionine → 3-hydroxy-2-isopropyl-4-methoxy-4-oxobutanoate + S-adenosyl-L-homocysteine  (cytoplasm)
   Genes: KQC44222.1
   Note: Reaction included by getModelFromHomology

455. diphthine synthase, EC 2.1.1.314
   2-(3-amino-3-carboxypropyl)-L-histidine + S-adenosyl-L-methionine → 2-[3-carboxy-3-(methylammonio)propyl]-L-histidine + H+ + S-adenosyl-L-homocysteine  (cytoplasm)
   Genes: KQC42279.1
   Note: Reaction included by getModelFromHomology

456. nicotinamide N-methyltransferase, EC 2.1.1.-
   nicotinamide + S-adenosyl-L-methionine → 1-methylnicotinamide + S-adenosyl-L-homocysteine  (cytoplasm)
   Genes: KQC42372.1
   Note: Reaction included by getModelFromHomology

457. trans-aconitate 3-methyltransferase, EC 2.1.1.145
   S-adenosyl-L-methionine + trans-aconitate → (2E)-3-(methoxycarbonyl)pent-2-enedioic acid + S-adenosyl-L-homocysteine  (cytoplasm)
   Genes: KQC44222.1
   Note: Reaction included by getModelFromHomology

458. S-adenosyl-L-methionine transport
   S-adenosyl-L-methionine [cytoplasm] ⇌ S-adenosyl-L-methionine [mitochondrion]
   Genes: KQC41356.1
   Note: Reaction included by getModelFromHomology

459. S-adenosyl-L-methionine transport, cytoplasm-ER membrane
   S-adenosyl-L-methionine [cytoplasm] ⇌ S-adenosyl-L-methionine [endoplasmic reticulum membrane]
   Note: Modeling reaction required for growth, gene unknown

460. S-methylmethionine permease
   H+ [extracellular] + S-methyl-L-methionine [extracellular] → H+ [cytoplasm] + S-methyl-L-methionine [cytoplasm]
   Genes: KQC40371.1 or KQC41156.1 or KQC42068.1 or KQC42077.1 or KQC42594.1 or KQC43709.1 or KQC44503.1 or KQC44928.1 or KQC45283.1 or KQC45480.1 or KQC45481.1 or KQC45794.1
   Note: Reaction included by getModelFromHomology

461. sodium proton antiporter
   H+ [extracellular] + sodium [cytoplasm] ⇌ H+ [cytoplasm] + sodium [extracellular]
   Genes: KQC42258.1 or KQC44551.1
   Note: Reaction included by getModelFromHomology

462. spermine transport
   H+ [cytoplasm] + spermine [extracellular] ⇌ H+ [extracellular] + spermine [cytoplasm]
   Genes: KQC40722.1 or KQC40899.1 or KQC42104.1 or KQC43755.1
   Note: Reaction included by getModelFromHomology

463. spermine transport
   H+ [vacuole] + spermine [cytoplasm] ⇌ H+ [cytoplasm] + spermine [vacuole]
   Genes: KQC40722.1 or KQC40899.1 or KQC42104.1 or KQC43755.1
   Note: Reaction included by getModelFromHomology

464. diamine transaminase
   acetyl-CoA + spermine → CoA + H+ + N(1)-acetylspermine  (cytoplasm)
   Genes: KQC44895.1
   Note: Reaction included by getModelFromHomology

465. sulfate uniport
   sulphate [extracellular] → sulphate [cytoplasm]
   Genes: KQC42214.1 or KQC45688.1
   Note: Reaction included by getModelFromHomology

466. thiamine diphosphate transport
   TDP [cytoplasm] → TDP [mitochondrion]
   Genes: KQC43793.1
   Note: Reaction included by getModelFromHomology

467. thiamine transport
   H+ [extracellular] + thiamine [extracellular] → H+ [cytoplasm] + thiamine [cytoplasm]
   Genes: KQC40970.1 or KQC41078.1 or KQC42333.1
   Note: Reaction included by getModelFromHomology

468. UDPgalactose transport
   UDP-D-galactose [cytoplasm] → UDP-D-galactose [Golgi]
   Genes: KQC40398.1
   Note: Reaction included by getModelFromHomology

469. uracil transport
   H+ [extracellular] + uracil [extracellular] → H+ [cytoplasm] + uracil [cytoplasm]
   Genes: KQC43183.1 or KQC45378.1 or KQC45438.1
   Note: Reaction included by getModelFromHomology

470. yUMP synthetase, EC 5.4.99.-, 5.4.99.25, 5.4.99.44, 5.4.99.45
   ribose-5-phosphate + uracil ⇌ H2O + pseudouridine 5'-phosphate  (cytoplasm)
   Genes: KQC40429.1 or KQC41606.1 or KQC43933.1 or KQC44158.1
   Note: Reaction included by getModelFromHomology

471. urea transport
   2 H+ [extracellular] + urea [extracellular] ⇌ 2 H+ [cytoplasm] + urea [cytoplasm]
   Genes: KQC43588.1
   Note: Reaction included by getModelFromHomology

472. uridine transport
   H+ [extracellular] + uridine [extracellular] → H+ [cytoplasm] + uridine [cytoplasm]
   Genes: KQC43183.1 or KQC45378.1 or KQC45438.1
   Note: Reaction included by getModelFromHomology

473. UTP transport
   FMN [mitochondrion] + H+ [cytoplasm] + UMP [mitochondrion] + UTP [cytoplasm] → FMN [cytoplasm] + H+ [mitochondrion] + UMP [cytoplasm] + UTP [mitochondrion]
   Genes: KQC45593.1
   Note: Reaction included by getModelFromHomology

474. UMP transport
   UMP [cytoplasm] ⇌ UMP [nucleus]
   Note: Modeling reaction required for growth, gene unknown

475. UTP/UMP antiport
   2 H+ [cytoplasm] + UMP [mitochondrion] + UTP [cytoplasm] → 2 H+ [mitochondrion] + UMP [cytoplasm] + UTP [mitochondrion]
   Genes: KQC45593.1
   Note: Reaction included by getModelFromHomology

476. water diffusion
   H2O [extracellular] ⇌ H2O [cytoplasm]
   Genes: KQC40783.1 or KQC42084.1
   Note: Reaction included by getModelFromHomology

477. zymosterol transport
   zymosterol [extracellular] ⇌ zymosterol [cell envelope]
   Genes: KQC41126.1 or KQC41285.1 or KQC41286.1 or KQC43221.1 or KQC44957.1 or KQC45816.1
   Note: Reaction included by getModelFromHomology

478. zymosterol transport
   zymosterol [cell envelope] ⇌ zymosterol [cytoplasm]
   Note: Modeling reaction required for growth, gene unknown

479. zymosterol transport, cytoplasm-ER membrane
   zymosterol [cytoplasm] ⇌ zymosterol [endoplasmic reticulum membrane]
   Note: Modeling reaction required for growth, gene unknown

480. zymosterol transport, ER membrane-lipid particle
   zymosterol [endoplasmic reticulum membrane] ⇌ zymosterol [lipid particle]
   Note: Modeling reaction required for growth, gene unknown

481. trehalose transporter
   H+ [cytoplasm] + trehalose [cytoplasm] ⇌ H+ [extracellular] + trehalose [extracellular]
   Genes: KQC43620.1 or KQC45184.1 or KQC45692.1
   Note: Reaction included by getModelFromHomology

482. 4-amino-5-hydroxymethyl-2-methylpyrimidine synthetase
   5'-phosphoribosyl-5-aminoimidazole + 2 H+ → 4-amino-5-hydroxymethyl-2-methylpyrimidine + glycolaldehyde + phosphate  (cytoplasm)
   Genes: KQC41642.1 or KQC42832.1 or KQC43167.1 or KQC45181.1
   Note: Reaction included by getModelFromHomology

483. glycoaldehyde transport
   glycolaldehyde [cytoplasm] ⇌ glycolaldehyde [mitochondrion]
   Note: Modeling reaction required for growth, gene unknown

484. glycoaldehyde transport
   glycolaldehyde [extracellular] ⇌ glycolaldehyde [cytoplasm]
   Note: Modeling reaction required for growth, gene unknown

485. 5-formethyltetrahydrofolate cyclo-ligase
   5-formyltetrahydrofolic acid + ATP → 5,10-methenyl-THF + ADP + phosphate  (mitochondrion)
   Genes: KQC44215.1
   Note: Reaction included by getModelFromHomology

486. bicarbonate formation
   CO2 + H2O ⇌ bicarbonate + H+  (cytoplasm)
   Genes: KQC41386.1
   Note: Reaction included by getModelFromHomology

487. bicarbonate transport
   bicarbonate [cytoplasm] ⇌ bicarbonate [nucleus]
   Note: Modeling reaction required for growth, gene unknown

488. FMN adenylyltransferase
   ATP + FMN + H+ → diphosphate + FAD  (mitochondrion)
   Genes: KQC45002.1 or KQC45824.1
   Note: Reaction included by getModelFromHomology

489. glucose transport, vacuolar
   D-glucose [cytoplasm] ⇌ D-glucose [vacuole]
   Genes: KQC43967.1 or KQC45637.1
   Note: Reaction included by getModelFromHomology

490. pyridoxal kinase
   ATP + pyridoxal → ADP + H+ + pyridoxal 5'-phosphate  (cytoplasm)
   Genes: KQC41328.1 or KQC44286.1
   Note: Reaction included by getModelFromHomology

491. thiamin phosphatase
   H2O + TMP → phosphate + thiamine  (cytoplasm)
   Genes: KQC43362.1 or KQC43365.1 or KQC44207.1 or KQC44986.1 or KQC45504.1 or KQC45505.1 or KQC45778.1 or KQC45812.1
   Note: Reaction included by getModelFromHomology

492. (R)-mevalonate transport
   (R)-mevalonate [extracellular] ⇌ (R)-mevalonate [cytoplasm]
   Note: Modeling reaction required for growth, gene unknown

493. (R,R)-butanediol transport
   (R,R)-2,3-butanediol [cytoplasm] ⇌ (R,R)-2,3-butanediol [extracellular]
   Note: Modeling reaction required for growth, gene unknown

494. 5-formyltetrahydrofolic acid transport
   5-formyltetrahydrofolic acid [extracellular] ⇌ 5-formyltetrahydrofolic acid [cytoplasm]
   Note: Modeling reaction required for growth, gene unknown

495. 5-formyltetrahydrofolate:10-formyltetrahydrofolate isomerase
   5-formyltetrahydrofolic acid + ATP + H2O → 10-formyl-THF + ADP + H+ + phosphate  (cytoplasm)
   Genes: KQC44215.1
   Note: Reaction included by getModelFromHomology

496. ethanolamine transport
   ethanolamine [extracellular] ⇌ ethanolamine [cytoplasm]
   Note: Modeling reaction required for growth, gene unknown

497. folic acid transport
   folate [extracellular] ⇌ folate [cytoplasm]
   Note: Modeling reaction required for growth, gene unknown

498. glycogen vacuolar 'transport' via autophagy
   glycogen [cytoplasm] → glycogen [vacuole]
   Note: Modeling reaction required for growth, gene unknown

499. isopentenyl diphosphate transport
   isopentenyl diphosphate [cytoplasm] ⇌ isopentenyl diphosphate [mitochondrion]
   Note: Modeling reaction required for growth, gene unknown

500. pentaprenyl diphosphate transport
   pentaprenyl diphosphate [cytoplasm] ⇌ pentaprenyl diphosphate [mitochondrion]
   Note: Modeling reaction required for growth, gene unknown

501. taurine transport
   taurine [cytoplasm] ⇌ taurine [extracellular]
   Note: Modeling reaction required for growth, gene unknown

502. (1->3)-beta-D-glucan transport
   (1->3)-beta-D-glucan [cell envelope] ⇌ (1->3)-beta-D-glucan [cytoplasm]
   Note: Modeling reaction required for growth, gene unknown

503. 1D-myo-inositol 1-phosphate transport
   1D-myo-inositol 1-phosphate [endoplasmic reticulum] ⇌ 1D-myo-inositol 1-phosphate [cytoplasm]
   Note: Modeling reaction required for growth, gene unknown

504. 2-dehydro-3-deoxy-D-arabino-heptonate7-phohsphate transport
   7-phospho-2-dehydro-3-deoxy-D-arabino-heptonic acid [cytoplasm] ⇌ 7-phospho-2-dehydro-3-deoxy-D-arabino-heptonic acid [mitochondrion]
   Note: Modeling reaction required for growth, gene unknown

505. 2-dehydropantoate transport
   2-dehydropantoate [cytoplasm] ⇌ 2-dehydropantoate [mitochondrion]
   Note: Modeling reaction required for growth, gene unknown

506. 2-isopropylmalate transport
   2-isopropylmalate [cytoplasm] ⇌ 2-isopropylmalate [extracellular]
   Note: Modeling reaction required for growth, gene unknown

507. 2-isopropylmalate transport
   2-isopropylmalate [cytoplasm] ⇌ 2-isopropylmalate [mitochondrion]
   Note: Modeling reaction required for growth, gene unknown

508. 2-methyl-1-butanol transport
   2-methylbutanol [cytoplasm] ⇌ 2-methylbutanol [extracellular]
   Note: Modeling reaction required for growth, gene unknown

509. 2-methyl-1-butanol transport
   2-methylbutanol [cytoplasm] ⇌ 2-methylbutanol [mitochondrion]
   Note: Modeling reaction required for growth, gene unknown

510. 2-methylbutanal transport
   2-methylbutanal [cytoplasm] ⇌ 2-methylbutanal [extracellular]
   Note: Modeling reaction required for growth, gene unknown

511. 2-methylbutanal transport
   2-methylbutanal [cytoplasm] ⇌ 2-methylbutanal [mitochondrion]
   Note: Modeling reaction required for growth, gene unknown

512. 2-methylpropanal transport
   isobutyraldehyde [cytoplasm] ⇌ isobutyraldehyde [extracellular]
   Note: Modeling reaction required for growth, gene unknown

513. 2-methylpropanal transport
   isobutyraldehyde [cytoplasm] ⇌ isobutyraldehyde [mitochondrion]
   Note: Modeling reaction required for growth, gene unknown

514. 2-oxobutanoate transporter
   2-oxobutanoate [cytoplasm] ⇌ 2-oxobutanoate [mitochondrion]
   Note: Modeling reaction required for growth, gene unknown

515. 2-phenylethanol transport
   2-phenylethanol [extracellular] ⇌ 2-phenylethanol [cytoplasm]
   Note: Modeling reaction required for growth, gene unknown

516. alcohol acetyltransferase (phenylethanol alcohol), EC 2.3.1.84
   2-phenylethanol + acetyl-CoA → CoA + phenethyl acetate  (cytoplasm)
   Genes: KQC40808.1 or KQC43720.1
   Note: Reaction included by getModelFromHomology

517. phenethyl acetate transport
   phenethyl acetate [cytoplasm] → phenethyl acetate [extracellular]
   Note: Modeling reaction required for growth, gene unknown

518. 2-phenylethanol transport
   2-phenylethanol [mitochondrion] ⇌ 2-phenylethanol [cytoplasm]
   Note: Modeling reaction required for growth, gene unknown

519. 3-carboxy-4-methyl-2-oxopentanoate transport
   (2S)-2-isopropyl-3-oxosuccinate [cytoplasm] ⇌ (2S)-2-isopropyl-3-oxosuccinate [mitochondrion]
   Note: Modeling reaction required for growth, gene unknown

520. 3-methyl-2-oxopentanoate transport
   (S)-3-methyl-2-oxopentanoate [cytoplasm] ⇌ (S)-3-methyl-2-oxopentanoate [mitochondrion]
   Note: Modeling reaction required for growth, gene unknown

521. 3-methylbutanal transport
   3-methylbutanal [cytoplasm] ⇌ 3-methylbutanal [extracellular]
   Note: Modeling reaction required for growth, gene unknown

522. 3-methylbutanal transport
   3-methylbutanal [cytoplasm] ⇌ 3-methylbutanal [mitochondrion]
   Note: Modeling reaction required for growth, gene unknown

523. 3-octaprenyl-4-hydroxybenzoate transport
   3-hexaprenyl-4-hydroxybenzoic acid [cytoplasm] ⇌ 3-hexaprenyl-4-hydroxybenzoic acid [mitochondrion]
   Note: Modeling reaction required for growth, gene unknown

524. 4-hydroxy-2-oxoglutarate transport
   4-hydroxy-2-oxoglutarate [cytoplasm] ⇌ 4-hydroxy-2-oxoglutarate [mitochondrion]
   Note: Modeling reaction required for growth, gene unknown

525. 4-hydroxy-2-oxoglutarate transport
   4-hydroxy-2-oxoglutarate [cytoplasm] ⇌ 4-hydroxy-2-oxoglutarate [peroxisome]
   Note: Modeling reaction required for growth, gene unknown

526. 4-hydroxybenzoate transport
   4-hydroxybenzoate [cytoplasm] ⇌ 4-hydroxybenzoate [mitochondrion]
   Note: Modeling reaction required for growth, gene unknown

527. 7,8-diaminononanoate transport
   7,8-diaminononanoate [extracellular] ⇌ 7,8-diaminononanoate [cytoplasm]
   Note: Modeling reaction required for growth, gene unknown

528. acetaldehyde transport
   acetaldehyde [mitochondrion] ⇌ acetaldehyde [cytoplasm]
   Note: Modeling reaction required for growth, gene unknown

529. acetaldehyde transport
   acetaldehyde [extracellular] ⇌ acetaldehyde [cytoplasm]
   Note: Modeling reaction required for growth, gene unknown

530. acetyl-CoA transport
   acetyl-CoA [cytoplasm] ⇌ acetyl-CoA [nucleus]
   Note: Modeling reaction required for growth, gene unknown

531. acetylcarnitine transport
   O-acetylcarnitine [peroxisome] → O-acetylcarnitine [cytoplasm]
   Note: Modeling reaction required for growth, gene unknown

532. ADP transport
   ADP [cytoplasm] ⇌ ADP [nucleus]
   Note: Modeling reaction required for growth, gene unknown

533. ADP transport
   ADP [cytoplasm] ⇌ ADP [endoplasmic reticulum]
   Note: Modeling reaction required for growth, gene unknown

534. AMP transport
   AMP [nucleus] ⇌ AMP [cytoplasm]
   Note: Modeling reaction required for growth, gene unknown

535. ATP diffusion
   ATP [cytoplasm] ⇌ ATP [nucleus]
   Note: Modeling reaction required for growth, gene unknown

536. ATP transport
   ATP [cytoplasm] ⇌ ATP [endoplasmic reticulum]
   Note: Modeling reaction required for growth, gene unknown

537. CDP transport
   CDP [cytoplasm] ⇌ CDP [nucleus]
   Note: Modeling reaction required for growth, gene unknown

538. ceramide transport
   ceramide-1 (C24) [Golgi] ⇌ ceramide-1 (C24) [endoplasmic reticulum]
   Note: Modeling reaction required for growth, gene unknown

539. ceramide-1 hydroxylase (24C), EC 1.-.-.-
   ceramide-1 (C24) + H+ + NADPH + oxygen → ceramide-2' (C24) + H2O + NADP(+)  (endoplasmic reticulum)
   Genes: KQC42018.1
   Note: Reaction included by getModelFromHomology

540. ceramide-2' (sphinganine:n-C24:0OH) transport
   ceramide-2' (C24) [endoplasmic reticulum] ⇌ ceramide-2' (C24) [Golgi]
   Note: Modeling reaction required for growth, gene unknown

541. IPC synthase (PI (1-16:0, 2-16:1) ceramide-2' (C24)), EC 2.-.-.-
   ceramide-2' (C24) [Golgi] + 1-phosphatidyl-1D-myo-inositol (1-16:0, 2-16:1) [Golgi membrane] → inositol-P-ceramide B' (C24) [Golgi] + diglyceride (1-16:0, 2-16:1) [Golgi membrane]
   Genes: KQC44633.1 and KQC42633.1
   Note: Reaction included by getModelFromHomology

542. IPC transport
   inositol-P-ceramide B' (C24) [Golgi] ⇌ inositol-P-ceramide B' (C24) [endoplasmic reticulum]
   Note: Modeling reaction required for growth, gene unknown

543. IPC synthase (PI (1-16:1, 2-16:1) ceramide-2' (C24)), EC 2.-.-.-
   ceramide-2' (C24) [Golgi] + 1-phosphatidyl-1D-myo-inositol (1-16:1, 2-16:1) [Golgi membrane] → inositol-P-ceramide B' (C24) [Golgi] + diglyceride (1-16:1, 2-16:1) [Golgi membrane]
   Genes: KQC44633.1 and KQC42633.1
   Note: Reaction included by getModelFromHomology

544. IPC synthase (PI (1-18:0, 2-16:1) ceramide-2' (C24)), EC 2.-.-.-
   ceramide-2' (C24) [Golgi] + 1-phosphatidyl-1D-myo-inositol (1-18:0, 2-16:1) [Golgi membrane] → inositol-P-ceramide B' (C24) [Golgi] + diglyceride (1-18:0, 2-16:1) [Golgi membrane]
   Genes: KQC44633.1 and KQC42633.1
   Note: Reaction included by getModelFromHomology

545. IPC synthase (PI (1-18:1, 2-16:1) ceramide-2' (C24)), EC 2.-.-.-
   ceramide-2' (C24) [Golgi] + 1-phosphatidyl-1D-myo-inositol (1-18:1, 2-16:1) [Golgi membrane] → inositol-P-ceramide B' (C24) [Golgi] + diglyceride (1-18:1, 2-16:1) [Golgi membrane]
   Genes: KQC44633.1 and KQC42633.1
   Note: Reaction included by getModelFromHomology

546. IPC synthase (PI (1-16:0, 2-18:1) ceramide-2' (C24)), EC 2.-.-.-
   ceramide-2' (C24) [Golgi] + 1-phosphatidyl-1D-myo-inositol (1-16:0, 2-18:1) [Golgi membrane] → inositol-P-ceramide B' (C24) [Golgi] + diglyceride (1-16:0, 2-18:1) [Golgi membrane]
   Genes: KQC44633.1 and KQC42633.1
   Note: Reaction included by getModelFromHomology

547. IPC synthase (PI (1-16:1, 2-18:1) ceramide-2' (C24)), EC 2.-.-.-
   ceramide-2' (C24) [Golgi] + 1-phosphatidyl-1D-myo-inositol (1-16:1, 2-18:1) [Golgi membrane] → inositol-P-ceramide B' (C24) [Golgi] + diglyceride (1-16:1, 2-18:1) [Golgi membrane]
   Genes: KQC44633.1 and KQC42633.1
   Note: Reaction included by getModelFromHomology

548. IPC synthase (PI (1-18:0, 2-18:1) ceramide-2' (C24)), EC 2.-.-.-
   ceramide-2' (C24) [Golgi] + 1-phosphatidyl-1D-myo-inositol (1-18:0, 2-18:1) [Golgi membrane] → inositol-P-ceramide B' (C24) [Golgi] + diglyceride (1-18:0, 2-18:1) [Golgi membrane]
   Genes: KQC44633.1 and KQC42633.1
   Note: Reaction included by getModelFromHomology

549. IPC synthase (PI (1-18:1, 2-18:1) ceramide-2' (C24)), EC 2.-.-.-
   ceramide-2' (C24) [Golgi] + 1-phosphatidyl-1D-myo-inositol (1-18:1, 2-18:1) [Golgi membrane] → inositol-P-ceramide B' (C24) [Golgi] + diglyceride (1-18:1, 2-18:1) [Golgi membrane]
   Genes: KQC44633.1 and KQC42633.1
   Note: Reaction included by getModelFromHomology

550. ceramide transport
   ceramide-2 (C24) [Golgi] ⇌ ceramide-2 (C24) [endoplasmic reticulum]
   Note: Modeling reaction required for growth, gene unknown

551. ceramide-3 synthase (24C), EC 1.-.-.-
   ceramide-2 (C24) + H+ + NADPH + oxygen → ceramide-3 (C24) + H2O + NADP(+)  (endoplasmic reticulum)
   Genes: KQC42018.1
   Note: Reaction included by getModelFromHomology

552. ceramide-4 synthase (24C), EC 1.-.-.-
   ceramide-3 (C24) + H+ + NADPH + oxygen → ceramide-4 (C24) + H2O + NADP(+)  (endoplasmic reticulum)
   Genes: KQC42018.1
   Note: Reaction included by getModelFromHomology

553. ceramide transport
   ceramide-4 (C24) [Golgi] ⇌ ceramide-4 (C24) [endoplasmic reticulum]
   Note: Modeling reaction required for growth, gene unknown

554. ceramide-3 (Phytosphingosine:n-C24:0OH) transport
   ceramide-3 (C24) [endoplasmic reticulum] ⇌ ceramide-3 (C24) [Golgi]
   Note: Modeling reaction required for growth, gene unknown

555. IPC synthase (PI (1-16:0, 2-16:1) ceramide-3 (C24)), EC 2.-.-.-
   ceramide-3 (C24) [Golgi] + 1-phosphatidyl-1D-myo-inositol (1-16:0, 2-16:1) [Golgi membrane] → inositol-P-ceramide C (C24) [Golgi] + diglyceride (1-16:0, 2-16:1) [Golgi membrane]
   Genes: KQC44633.1 and KQC42633.1
   Note: Reaction included by getModelFromHomology

556. IPC transport
   inositol-P-ceramide C (C24) [Golgi] ⇌ inositol-P-ceramide C (C24) [endoplasmic reticulum]
   Note: Modeling reaction required for growth, gene unknown

557. IPC synthase (PI (1-16:1, 2-16:1) ceramide-3 (C24)), EC 2.-.-.-
   ceramide-3 (C24) [Golgi] + 1-phosphatidyl-1D-myo-inositol (1-16:1, 2-16:1) [Golgi membrane] → inositol-P-ceramide C (C24) [Golgi] + diglyceride (1-16:1, 2-16:1) [Golgi membrane]
   Genes: KQC44633.1 and KQC42633.1
   Note: Reaction included by getModelFromHomology

558. IPC synthase (PI (1-18:0, 2-16:1) ceramide-3 (C24)), EC 2.-.-.-
   ceramide-3 (C24) [Golgi] + 1-phosphatidyl-1D-myo-inositol (1-18:0, 2-16:1) [Golgi membrane] → inositol-P-ceramide C (C24) [Golgi] + diglyceride (1-18:0, 2-16:1) [Golgi membrane]
   Genes: KQC44633.1 and KQC42633.1
   Note: Reaction included by getModelFromHomology

559. IPC synthase (PI (1-18:1, 2-16:1) ceramide-3 (C24)), EC 2.-.-.-
   ceramide-3 (C24) [Golgi] + 1-phosphatidyl-1D-myo-inositol (1-18:1, 2-16:1) [Golgi membrane] → inositol-P-ceramide C (C24) [Golgi] + diglyceride (1-18:1, 2-16:1) [Golgi membrane]
   Genes: KQC44633.1 and KQC42633.1
   Note: Reaction included by getModelFromHomology

560. IPC synthase (PI (1-16:0, 2-18:1) ceramide-3 (C24)), EC 2.-.-.-
   ceramide-3 (C24) [Golgi] + 1-phosphatidyl-1D-myo-inositol (1-16:0, 2-18:1) [Golgi membrane] → inositol-P-ceramide C (C24) [Golgi] + diglyceride (1-16:0, 2-18:1) [Golgi membrane]
   Genes: KQC44633.1 and KQC42633.1
   Note: Reaction included by getModelFromHomology

561. IPC synthase (PI (1-16:1, 2-18:1) ceramide-3 (C24)), EC 2.-.-.-
   ceramide-3 (C24) [Golgi] + 1-phosphatidyl-1D-myo-inositol (1-16:1, 2-18:1) [Golgi membrane] → inositol-P-ceramide C (C24) [Golgi] + diglyceride (1-16:1, 2-18:1) [Golgi membrane]
   Genes: KQC44633.1 and KQC42633.1
   Note: Reaction included by getModelFromHomology

562. IPC synthase (PI (1-18:0, 2-18:1) ceramide-3 (C24)), EC 2.-.-.-
   ceramide-3 (C24) [Golgi] + 1-phosphatidyl-1D-myo-inositol (1-18:0, 2-18:1) [Golgi membrane] → inositol-P-ceramide C (C24) [Golgi] + diglyceride (1-18:0, 2-18:1) [Golgi membrane]
   Genes: KQC44633.1 and KQC42633.1
   Note: Reaction included by getModelFromHomology

563. IPC synthase (PI (1-18:1, 2-18:1) ceramide-3 (C24)), EC 2.-.-.-
   ceramide-3 (C24) [Golgi] + 1-phosphatidyl-1D-myo-inositol (1-18:1, 2-18:1) [Golgi membrane] → inositol-P-ceramide C (C24) [Golgi] + diglyceride (1-18:1, 2-18:1) [Golgi membrane]
   Genes: KQC44633.1 and KQC42633.1
   Note: Reaction included by getModelFromHomology

564. ceramide transport
   ceramide-1 (C26) [Golgi] ⇌ ceramide-1 (C26) [endoplasmic reticulum]
   Note: Modeling reaction required for growth, gene unknown

565. ceramide-1 hydroxylase (26C), EC 1.-.-.-
   ceramide-1 (C26) + H+ + NADPH + oxygen → ceramide-2' (C26) + H2O + NADP(+)  (endoplasmic reticulum)
   Genes: KQC42018.1
   Note: Reaction included by getModelFromHomology

566. ceramide-2' (sphinganine:n-C26:0OH) transport
   ceramide-2' (C26) [endoplasmic reticulum] ⇌ ceramide-2' (C26) [Golgi]
   Note: Modeling reaction required for growth, gene unknown

567. IPC synthase (PI (1-16:0, 2-16:1) ceramide-2' (C26)), EC 2.-.-.-
   ceramide-2' (C26) [Golgi] + 1-phosphatidyl-1D-myo-inositol (1-16:0, 2-16:1) [Golgi membrane] → inositol-P-ceramide B' (C26) [Golgi] + diglyceride (1-16:0, 2-16:1) [Golgi membrane]
   Genes: KQC44633.1 and KQC42633.1
   Note: Reaction included by getModelFromHomology

568. IPC transport
   inositol-P-ceramide B' (C26) [Golgi] ⇌ inositol-P-ceramide B' (C26) [endoplasmic reticulum]
   Note: Modeling reaction required for growth, gene unknown

569. IPC synthase (PI (1-16:1, 2-16:1) ceramide-2' (C26)), EC 2.-.-.-
   ceramide-2' (C26) [Golgi] + 1-phosphatidyl-1D-myo-inositol (1-16:1, 2-16:1) [Golgi membrane] → inositol-P-ceramide B' (C26) [Golgi] + diglyceride (1-16:1, 2-16:1) [Golgi membrane]
   Genes: KQC44633.1 and KQC42633.1
   Note: Reaction included by getModelFromHomology

570. IPC synthase (PI (1-18:0, 2-16:1) ceramide-2' (C26)), EC 2.-.-.-
   ceramide-2' (C26) [Golgi] + 1-phosphatidyl-1D-myo-inositol (1-18:0, 2-16:1) [Golgi membrane] → inositol-P-ceramide B' (C26) [Golgi] + diglyceride (1-18:0, 2-16:1) [Golgi membrane]
   Genes: KQC44633.1 and KQC42633.1
   Note: Reaction included by getModelFromHomology

571. IPC synthase (PI (1-18:1, 2-16:1) ceramide-2' (C26)), EC 2.-.-.-
   ceramide-2' (C26) [Golgi] + 1-phosphatidyl-1D-myo-inositol (1-18:1, 2-16:1) [Golgi membrane] → inositol-P-ceramide B' (C26) [Golgi] + diglyceride (1-18:1, 2-16:1) [Golgi membrane]
   Genes: KQC44633.1 and KQC42633.1
   Note: Reaction included by getModelFromHomology

572. IPC synthase (PI (1-16:0, 2-18:1) ceramide-2' (C26)), EC 2.-.-.-
   ceramide-2' (C26) [Golgi] + 1-phosphatidyl-1D-myo-inositol (1-16:0, 2-18:1) [Golgi membrane] → inositol-P-ceramide B' (C26) [Golgi] + diglyceride (1-16:0, 2-18:1) [Golgi membrane]
   Genes: KQC44633.1 and KQC42633.1
   Note: Reaction included by getModelFromHomology

573. IPC synthase (PI (1-16:1, 2-18:1) ceramide-2' (C26)), EC 2.-.-.-
   ceramide-2' (C26) [Golgi] + 1-phosphatidyl-1D-myo-inositol (1-16:1, 2-18:1) [Golgi membrane] → inositol-P-ceramide B' (C26) [Golgi] + diglyceride (1-16:1, 2-18:1) [Golgi membrane]
   Genes: KQC44633.1 and KQC42633.1
   Note: Reaction included by getModelFromHomology

574. IPC synthase (PI (1-18:0, 2-18:1) ceramide-2' (C26)), EC 2.-.-.-
   ceramide-2' (C26) [Golgi] + 1-phosphatidyl-1D-myo-inositol (1-18:0, 2-18:1) [Golgi membrane] → inositol-P-ceramide B' (C26) [Golgi] + diglyceride (1-18:0, 2-18:1) [Golgi membrane]
   Genes: KQC44633.1 and KQC42633.1
   Note: Reaction included by getModelFromHomology

575. IPC synthase (PI (1-18:1, 2-18:1) ceramide-2' (C26)), EC 2.-.-.-
   ceramide-2' (C26) [Golgi] + 1-phosphatidyl-1D-myo-inositol (1-18:1, 2-18:1) [Golgi membrane] → inositol-P-ceramide B' (C26) [Golgi] + diglyceride (1-18:1, 2-18:1) [Golgi membrane]
   Genes: KQC44633.1 and KQC42633.1
   Note: Reaction included by getModelFromHomology

576. ceramide transport
   ceramide-2 (C26) [Golgi] ⇌ ceramide-2 (C26) [endoplasmic reticulum]
   Note: Modeling reaction required for growth, gene unknown

577. ceramide-3 synthase (26C), EC 1.-.-.-
   ceramide-2 (C26) + H+ + NADPH + oxygen → ceramide-3 (C26) + H2O + NADP(+)  (endoplasmic reticulum)
   Genes: KQC42018.1
   Note: Reaction included by getModelFromHomology

578. ceramide-4 synthase (26C), EC 1.-.-.-
   ceramide-3 (C26) + H+ + NADPH + oxygen → ceramide-4 (C26) + H2O + NADP(+)  (endoplasmic reticulum)
   Genes: KQC42018.1
   Note: Reaction included by getModelFromHomology

579. ceramide transport
   ceramide-4 (C26) [Golgi] ⇌ ceramide-4 (C26) [endoplasmic reticulum]
   Note: Modeling reaction required for growth, gene unknown

580. ceramide-3 (Phytosphingosine:n-C26:0OH) transport
   ceramide-3 (C26) [endoplasmic reticulum] ⇌ ceramide-3 (C26) [Golgi]
   Note: Modeling reaction required for growth, gene unknown

581. IPC synthase (PI (1-16:0, 2-16:1) ceramide-3 (C26)), EC 2.-.-.-
   ceramide-3 (C26) [Golgi] + 1-phosphatidyl-1D-myo-inositol (1-16:0, 2-16:1) [Golgi membrane] → inositol-P-ceramide C (C26) [Golgi] + diglyceride (1-16:0, 2-16:1) [Golgi membrane]
   Genes: KQC44633.1 and KQC42633.1
   Note: Reaction included by getModelFromHomology

582. IPC transport
   inositol-P-ceramide C (C26) [Golgi] ⇌ inositol-P-ceramide C (C26) [endoplasmic reticulum]
   Note: Modeling reaction required for growth, gene unknown

583. IPC synthase (PI (1-16:1, 2-16:1) ceramide-3 (C26)), EC 2.-.-.-
   ceramide-3 (C26) [Golgi] + 1-phosphatidyl-1D-myo-inositol (1-16:1, 2-16:1) [Golgi membrane] → inositol-P-ceramide C (C26) [Golgi] + diglyceride (1-16:1, 2-16:1) [Golgi membrane]
   Genes: KQC44633.1 and KQC42633.1
   Note: Reaction included by getModelFromHomology

584. IPC synthase (PI (1-18:0, 2-16:1) ceramide-3 (C26)), EC 2.-.-.-
   ceramide-3 (C26) [Golgi] + 1-phosphatidyl-1D-myo-inositol (1-18:0, 2-16:1) [Golgi membrane] → inositol-P-ceramide C (C26) [Golgi] + diglyceride (1-18:0, 2-16:1) [Golgi membrane]
   Genes: KQC44633.1 and KQC42633.1
   Note: Reaction included by getModelFromHomology

585. IPC synthase (PI (1-18:1, 2-16:1) ceramide-3 (C26)), EC 2.-.-.-
   ceramide-3 (C26) [Golgi] + 1-phosphatidyl-1D-myo-inositol (1-18:1, 2-16:1) [Golgi membrane] → inositol-P-ceramide C (C26) [Golgi] + diglyceride (1-18:1, 2-16:1) [Golgi membrane]
   Genes: KQC44633.1 and KQC42633.1
   Note: Reaction included by getModelFromHomology

586. IPC synthase (PI (1-16:0, 2-18:1) ceramide-3 (C26)), EC 2.-.-.-
   ceramide-3 (C26) [Golgi] + 1-phosphatidyl-1D-myo-inositol (1-16:0, 2-18:1) [Golgi membrane] → inositol-P-ceramide C (C26) [Golgi] + diglyceride (1-16:0, 2-18:1) [Golgi membrane]
   Genes: KQC44633.1 and KQC42633.1
   Note: Reaction included by getModelFromHomology

587. IPC synthase (PI (1-16:1, 2-18:1) ceramide-3 (C26)), EC 2.-.-.-
   ceramide-3 (C26) [Golgi] + 1-phosphatidyl-1D-myo-inositol (1-16:1, 2-18:1) [Golgi membrane] → inositol-P-ceramide C (C26) [Golgi] + diglyceride (1-16:1, 2-18:1) [Golgi membrane]
   Genes: KQC44633.1 and KQC42633.1
   Note: Reaction included by getModelFromHomology

588. IPC synthase (PI (1-18:0, 2-18:1) ceramide-3 (C26)), EC 2.-.-.-
   ceramide-3 (C26) [Golgi] + 1-phosphatidyl-1D-myo-inositol (1-18:0, 2-18:1) [Golgi membrane] → inositol-P-ceramide C (C26) [Golgi] + diglyceride (1-18:0, 2-18:1) [Golgi membrane]
   Genes: KQC44633.1 and KQC42633.1
   Note: Reaction included by getModelFromHomology

589. IPC synthase (PI (1-18:1, 2-18:1) ceramide-3 (C26)), EC 2.-.-.-
   ceramide-3 (C26) [Golgi] + 1-phosphatidyl-1D-myo-inositol (1-18:1, 2-18:1) [Golgi membrane] → inositol-P-ceramide C (C26) [Golgi] + diglyceride (1-18:1, 2-18:1) [Golgi membrane]
   Genes: KQC44633.1 and KQC42633.1
   Note: Reaction included by getModelFromHomology

590. CO2 transport
   CO2 [cytoplasm] ⇌ CO2 [endoplasmic reticulum]
   Note: Modeling reaction required for growth, gene unknown

591. CO2 transport
   CO2 [nucleus] ⇌ CO2 [cytoplasm]
   Note: Modeling reaction required for growth, gene unknown

592. CO2 transport
   CO2 [cytoplasm] ⇌ CO2 [peroxisome]
   Note: Modeling reaction required for growth, gene unknown

593. CO2 transport
   CO2 [cytoplasm] ⇌ CO2 [mitochondrion]
   Note: Modeling reaction required for growth, gene unknown

594. CO2 transport
   CO2 [cytoplasm] ⇌ CO2 [extracellular]
   Note: Modeling reaction required for growth, gene unknown

595. coenzyme A transport
   CoA [cytoplasm] ⇌ CoA [endoplasmic reticulum]
   Note: Modeling reaction required for growth, gene unknown

596. coenzyme A transport
   CoA [cytoplasm] ⇌ CoA [nucleus]
   Note: Modeling reaction required for growth, gene unknown

597. coenzyme A transport
   CoA [peroxisome] ⇌ CoA [cytoplasm]
   Note: Modeling reaction required for growth, gene unknown

598. D-arabinose transport
   D-arabinose [extracellular] ⇌ D-arabinose [cytoplasm]
   Note: Modeling reaction required for growth, gene unknown

599. D-arabinose 1-dehydrogenase (NAD), EC 1.1.1.116
   D-arabinose + NAD → D-arabinono-1,4-lactone + H+ + NADH  (cytoplasm)
   Genes: KQC41805.1
   Note: Reaction included by getModelFromHomology

600. D-erythrose 4-phosphate transport
   D-erythrose 4-phosphate [cytoplasm] ⇌ D-erythrose 4-phosphate [mitochondrion]
   Note: Modeling reaction required for growth, gene unknown

601. D-sorbitol transport
   D-glucitol [extracellular] ⇌ D-glucitol [cytoplasm]
   Note: Modeling reaction required for growth, gene unknown

602. D-xylose transport
   D-xylose [extracellular] ⇌ D-xylose [cytoplasm]
   Note: Modeling reaction required for growth, gene unknown

603. dCDP transport
   dCDP [cytoplasm] ⇌ dCDP [nucleus]
   Note: Modeling reaction required for growth, gene unknown

604. deamino-NAD+ diffusion
   deamido-NAD(+) [cytoplasm] ⇌ deamido-NAD(+) [nucleus]
   Note: Modeling reaction required for growth, gene unknown

605. deoxyadenosine transport
   2'-deoxyadenosine [extracellular] → 2'-deoxyadenosine [cytoplasm]
   Note: Modeling reaction required for growth, gene unknown

606. deoxycytidine transport
   deoxycytidine [extracellular] → deoxycytidine [cytoplasm]
   Note: Modeling reaction required for growth, gene unknown

607. deoxyguanosine transport
   2'-deoxyguanosine [extracellular] → 2'-deoxyguanosine [cytoplasm]
   Note: Modeling reaction required for growth, gene unknown

608. deoxyinosine transport
   2'-deoxyinosine [extracellular] → 2'-deoxyinosine [cytoplasm]
   Note: Modeling reaction required for growth, gene unknown

609. deoxyuridine transport
   2'-deoxyuridine [extracellular] → 2'-deoxyuridine [cytoplasm]
   Note: Modeling reaction required for growth, gene unknown

610. dGDP transport
   dGDP [cytoplasm] ⇌ dGDP [nucleus]
   Note: Modeling reaction required for growth, gene unknown

611. dihydrofolate transport
   dihydrofolic acid [cytoplasm] ⇌ dihydrofolic acid [mitochondrion]
   Note: Modeling reaction required for growth, gene unknown

612. dihydropteroate transport
   7,8-dihydropteroate [cytoplasm] ⇌ 7,8-dihydropteroate [mitochondrion]
   Note: Modeling reaction required for growth, gene unknown

613. dihydroxyacetone phosphate transport
   dihydroxyacetone phosphate [mitochondrion] ⇌ dihydroxyacetone phosphate [cytoplasm]
   Note: Modeling reaction required for growth, gene unknown

614. dihydroxyacetone phosphate transport, cytoplasm-ER membrane
   dihydroxyacetone phosphate [cytoplasm] ⇌ dihydroxyacetone phosphate [endoplasmic reticulum membrane]
   Note: Modeling reaction required for growth, gene unknown